Valine, leucine and isoleucine biosynthesis in Bacteroides uniformis (metagenomic species pangenome msp_0046)
Subsystem of Gut microbiome atlas model msp_0046, a genome-scale metabolic model of Bacteroides uniformis (metagenomic species pangenome msp_0046). It holds 13 reactions.
The model file names no subsystems; reactions are grouped by the subsystem or pathway that their identifiers have in BiGG, VMH, KEGG or MetaCyc, so a group may be only a fragment of its pathway.

reaction | equation | compartment | EC | gene rule | PMID
rxn00735 | NADH + CO2 + 2-Oxobutyrate ⇌ NAD + D-erythro-3-Methylmalate | cytosol | 1.1.1.85 | - | -
rxn02751 | H2O + Citraconate ⇌ D-erythro-3-Methylmalate | cytosol | - | - | -
rxn00902: 3-Carboxy-3-hydroxy-4-methylpentanoate 3-methyl-2-oxobutanoate-lyase | H2O + Acetyl-CoA + 3-Methyl-2-oxobutanoate → CoA + H+ + 2-Isopropylmalate | cytosol | 2.3.3.13, 4.1.3.12 | - | -
rxn02789: 2-Isopropylmalate hydro-lyase | 2-Isopropylmalate ⇌ H2O + 2-Isopropylmaleate | cytosol | 4.2.1.33 | - | -
rxn02811: 3-Isopropylmalate hydro-lyase | 3-Isopropylmalate ⇌ H2O + 2-Isopropylmaleate | cytosol | 4.2.1.33 | - | -
rxn03062: 3-Isopropylmalate:NAD+ oxidoreductase | NAD + 3-Isopropylmalate ⇌ NADH + H+ + 2-isopropyl-3-oxosuccinate | cytosol | 1.1.1.85 | - | -
rxn03068: (R)-2,3-Dihydroxy-3-methylbutanoate:NADP+ oxidoreductase | NADPH + H+ + 2-Oxo-3-hydroxyisovalerate → NADP + 2,3-Dihydroxy-isovalerate | cytosol | 1.1.1.86 | - | -
rxn05109 | H2O + Pyruvate + Acetyl-CoA → CoA + H+ + D-Citramalate | cytosol | 2.3.3.-, 2.3.1.182 | - | -
rxn02749: (R)-2-Methylmalate hydro-lyase | D-Citramalate ⇌ H2O + Citraconate | cytosol | 4.2.1.35 | - | -
rxn08043: 2-aceto-2-hydroxybutanoate synthase | Pyruvate + H+ + 2-Oxobutyrate → CO2 + 2-Aceto-2-hydroxybutanoate | cytosol | 4.1.3.18 | - | -
rxn03436: (S)-2-Aceto-2-hydroxybutanoate:NADP+ oxidoreductase (isomerizing) | 2-Aceto-2-hydroxybutanoate ⇌ (R)-3-Hydroxy-3-methyl-2-oxopentanoate | cytosol | 1.1.1.86, 5.4.99.3 | - | -
rxn03435: (R)-2,3-Dihydroxy-3-methylpentanoate:NADP+ oxidoreductase | NADPH + H+ + (R)-3-Hydroxy-3-methyl-2-oxopentanoate → NADP + 2,3-Dihydroxy-3-methylvalerate | cytosol | 1.1.1.86 | - | -
rxn03437: (R)-2,3-Dihydroxy-3-methylpentanoate hydro-lyase | 2,3-Dihydroxy-3-methylvalerate → H2O + 3MOP | cytosol | 4.2.1.9 | - | -